Cardiolipin Biosynthesis CL(8:0/i-13:0/14:0/i-20:0) (SMP0432414)

Organism: Mus musculus
Category: Metabolite Pathway / Metabolic

Summary:
Cardiolipin (CL) is an important component of the inner mitochondrial membrane where it constitutes about 20% of the total lipid composition. It is essential for the optimal function of numerous enzymes that are involved in mitochondrial energy metabolism (Wikipedia). Cardiolipin biosynthesis occurs mainly in the mitochondria, but there also exists an alternative synthesis route for CDP-diacylglycerol that takes place in the endoplasmic reticulum. This second route may supplement this pathway. All membrane-localized enzymes are coloured dark green in the image. First, dihydroxyacetone phosphate (or glycerone phosphate) from glycolysis is used by the cytosolic enzyme glycerol-3-phosphate dehydrogenase [NAD(+)] to synthesize sn-glycerol 3-phosphate. Second, the mitochondrial outer membrane enzyme glycerol-3-phosphate acyltransferase esterifies an acyl-group to the sn-1 position of sn-glycerol 3-phosphate to form 1-acyl-sn-glycerol 3-phosphate (lysophosphatidic acid or LPA). Third, the enzyme 1-acyl-sn-glycerol-3-phosphate acyltransferase converts LPA into phosphatidic acid (PA or 1,2-diacyl-sn-glycerol 3-phosphate) by esterifying an acyl-group to the sn-2 position of the glycerol backbone. PA is then transferred to the inner mitochondrial membrane to continue cardiolipin synthesis. Fourth, magnesium-dependent phosphatidate cytidylyltransferase catalyzes the conversion of PA into CDP-diacylglycerol. Fifth, CDP-diacylglycerol--glycerol-3-phosphate 3-phosphatidyltransferase synthesizes phosphatidylglycerophosphate (PGP). Sixth, phosphatidylglycerophosphatase and protein-tyrosine phosphatase dephosphorylates PGP to form phosphatidylglycerol (PG). Last, cardiolipin synthase catalyzes the synthesis of cardiolipin by transferring a phosphatidyl group from a second CDP-diacylglycerol to PG. It requires a divalent metal cation cofactor.

Reactions among these elements:
1. Dihydroxyacetone phosphate + NADH => Glycerol 3-phosphate + NAD; catalyst: Glycerol-3-phosphate dehydrogenase [NAD(+)], cytoplasmic (Gpd1)
2. Octanoyl-CoA + Glycerol 3-phosphate => Coenzyme A + LysoPA(8:0/0:0); catalyst: Glycerol-3-phosphate acyltransferase (Gpam)
3. LysoPA(8:0/0:0) + Isotridecanoyl-CoA => Coenzyme A + PA(8:0/i-13:0); catalyst: 1-Acyl-sn-glycerol-3-phosphate acyltransferase epsilon

Proteins:
Glycerol-3-phosphate dehydrogenase [NAD(+)], cytoplasmic (Gpd1, P13707); Glycerol-3-phosphate dehydrogenase [NAD(+)], cytoplasmic (Gpd1, Q5DTS5); 1-Acyl-sn-glycerol-3-phosphate acyltransferase epsilon (Agpat5, Q9D1E8); 1-acyl-sn-glycerol-3-phosphate acyltransferase epsilon (Agpat5, Q8CGN6); Phosphatidate cytidylyltransferase 2 (Cds2, Q99L43); Phosphatidate cytidylyltransferase 2 (Cds2, Q6NSU1); CDP-diacylglycerol--glycerol-3-phosphate 3-phosphatidyltransferase, mitochondrial (Pgs1, Q8BHF7); CDP-diacylglycerol--glycerol-3-phosphate 3-phosphatidyltransferase, mitochondrial (Pgs1, Q8R4R7); Phosphatidylglycerophosphatase and protein-tyrosine phosphatase 1 (Ptpmt1, Q66GT5); Phosphatidylglycerophosphatase and protein-tyrosine phosphatase 1 (Ptpmt1, Q9D622); Glycerol-3-phosphate acyltransferase; Cardiolipin synthase

Genes in the diagram:
Gpam, Crls1

Metabolites:
Coenzyme A; Cytidine monophosphate; Cytidine triphosphate; Dihydroxyacetone phosphate; Glycerol 3-phosphate; Hydrogen Ion; Isotridecanoyl-CoA; LysoPA(8:0/0:0); NAD; NADH; Octanoyl-CoA; PA(8:0/i-13:0); PG(16:0/16:0); Phosphate; Pyrophosphate; Water

References:
PMID 3027100, PMID 3755721, PMID 3015943, PMID 1721057, PMID 16682971, PMID 16141072